One subsystem of AGORA2 Enterococcus faecium A17 Sv1, a genome-scale metabolic model of Enterococcus faecium A17 Sv1, version 2.01: 19 reactions and 2 genes.

reaction | equation | compartment | EC | gene rule | PMID
isochorismate synthase | chorismate <-> Isochorismate | cytosol | 5.4.99.6 | - | -
2 succinyl 6 hydroxy 2 4 cyclohexadiene 1 carboxylate synthase | 2-Oxoglutarate + proton + Isochorismate <-> 2-Succinyl-6-hydroxy-2,4-cyclohexadiene-1-carboxylate + Carbon dioxide + Pyruvate | cytosol | 4.2.99.20, 2.2.1.9 | - | -
O-succinylbenzoate-CoA synthase | 2-Succinyl-6-hydroxy-2,4-cyclohexadiene-1-carboxylate -> Water + o-Succinylbenzoate | cytosol | 4.2.1.- | - | -
o-succinylbenzoate-CoA ligase | ATP + Coenzyme A + o-Succinylbenzoate -> AMP + Diphosphate + O-Succinylbenzoyl-CoA | cytosol | 6.2.1.26 | - | -
1,4-dihydroxy-2-naphthoyl-CoA synthase | proton + O-Succinylbenzoyl-CoA -> 1,4-Dihydroxy-2-naphthoyl-CoA + Water | cytosol | - | - | -
1,4-dihydroxy-2-naphthoyl-CoA hydrolase | 1,4-Dihydroxy-2-naphthoyl-CoA + Water -> Coenzyme A + 1,4-Dihydroxy-2-naphthoate + proton | cytosol | - | - | -
1,4-dihydroxy-2-naphthoate octaprenyltransferase | 1,4-Dihydroxy-2-naphthoate + all-trans-Octaprenyl diphosphate -> 2-Demethylmenaquinone 8 + Carbon dioxide + proton + Diphosphate | cytosol | - | 1157442.3.446.peg | -
S-adenosylmethione:2-demthylmenaquinone methyltransferase (menaquinone 8) | 2-Demethylmenaquinone 8 + S-Adenosyl-L-methionine <-> S-Adenosyl-L-homocysteine + proton + Menaquinone 8 | cytosol | - | - | -
S-adenosylmethione,2-demthylmenaquinone methyltransferase (menaquinone 7) | S-Adenosyl-L-homocysteine + Menaquinol 7 + Nicotinamide adenine dinucleotide phosphate -> 2-Demethylmenaquinone 7 + S-Adenosyl-L-methionine + Nicotinamide adenine dinucleotide phosphate - reduced | cytosol | - | - | -
1,4-dihydroxy-2-naphthoate polyprenyltransferase | 2-Demethylmenaquinone 7 + Carbon dioxide + Nicotinamide adenine dinucleotide - reduced + Diphosphate -> 1,4-Dihydroxy-2-naphthoate + all-trans-Heptaprenyl diphosphate + Nicotinamide adenine dinucleotide | cytosol | 2.5.1.74 | - | -
1,4-dihydroxy-2-naphthoate octaprenyltransferase | 1,4-Dihydroxy-2-naphthoate + proton + all-trans-Octaprenyl diphosphate -> 2-Demethylmenaquinol 8 + Carbon dioxide + Diphosphate | cytosol | 2.5.1.74 | - | -
S-adenosylmethione:2-demthylmenaquinole methyltransferase (menaquinone 8) | 2-Demethylmenaquinol 8 + S-Adenosyl-L-methionine -> S-Adenosyl-L-homocysteine + proton + Menaquinol 8 | cytosol | 2.1.1.163 | - | -
3-Dimethylubiquinonol 3-methyltransferase | 2-Octaprenyl-3-methyl-5-hydroxy-6-methoxy-1,4-benzoquinol + S-Adenosyl-L-methionine -> S-Adenosyl-L-homocysteine + proton + Ubiquinol-8 | cytosol | 2.1.1.64 | - | -
2-Octaprenyl-6-methoxy-benzoquinol methylase | 2-Octaprenyl-6-methoxy-1,4-benzoquinol + S-Adenosyl-L-methionine -> 2-Octaprenyl-3-methyl-6-methoxy- 1,4-benzoquinol + S-Adenosyl-L-homocysteine + proton | cytosol | 2.1.1.201 | - | -
2-Octaprenyl-3-methyl-6-methoxy-1,4-benzoquinol hydroxylase (anaerobic) | 2-Octaprenyl-3-methyl-6-methoxy- 1,4-benzoquinol + 2 ATP + 3 Water + Nicotinamide adenine dinucleotide -> 2-Octaprenyl-3-methyl-5-hydroxy-6-methoxy-1,4-benzoquinol + 2 ADP + 3 proton + Nicotinamide adenine dinucleotide - reduced + 2 hydrogenphosphate | cytosol | 1.14.13.- | - | -
naphthoate synthase | O-Succinylbenzoyl-CoA -> Coenzyme A + 1,4-Dihydroxy-2-naphthoate | cytosol | 4.1.3.36 | - | -
2-octaprenyl-6-methoxyphenol hydroxylase (anaerobic) | 2-Octaprenyl-6-methoxyphenol + 2 ATP + 3 Water + Nicotinamide adenine dinucleotide -> 2-Octaprenyl-6-methoxy-1,4-benzoquinol + 2 ADP + 3 proton + Nicotinamide adenine dinucleotide - reduced + 2 hydrogenphosphate | cytosol | 1.14.13.- | - | -
Octaprenyl-hydroxybenzoate decarboxylase | 3-Octaprenyl-4-hydroxybenzoate + proton -> 2-Octaprenylphenol + Carbon dioxide | cytosol | 4.1.1.- | 1157442.3.403_6.peg | -
2-Octaprenylphenol hydroxylase (anaerobic) | 2-Octaprenylphenol + 2 ATP + 3 Water + Nicotinamide adenine dinucleotide -> 2-Octaprenyl-6-hydroxyphenol + 2 ADP + 3 proton + Nicotinamide adenine dinucleotide - reduced + 2 hydrogenphosphate | cytosol | - | - | -

Genes: 1157442.3.446.peg, 1157442.3.403_6.peg

Subsystem: Ubiquinone and other terpenoid-quinone biosynthesis